One subsystem of W291_S157.asm1 (Gibbons-Lab/2023_cdiff_venturelli), a genome-scale metabolic model of an organism or community that the file does not name: 10 reactions and 10 genes.
The model file names no subsystems; reactions are grouped by the subsystem or pathway that their identifiers have in BiGG, VMH, KEGG or MetaCyc, so a group may be only a fragment of its pathway.

1. A6PAG
   ATP + D-Galactose → ADP + D-Galactose 6-phosphate + H+  (cytosol)
   Genes: W291_S157_k141_114_164

2. A6PAG2
   ATP + Beta D-Galactose → ADP + D-Galactose 6-phosphate + H+  (cytosol)
   Genes: W291_S157_k141_114_164

3. ABFPT2
   ATP + Beta-D-fructose → ADP + D-Fructose 6-phosphate + H+  (cytosol)

4. CD6P
   CTP + D-Fructose 6-phosphate → CDP + D-Fructose 1,6-bisphosphate + H+  (cytosol)
   Genes: W291_S157_k141_115_249 or W291_S157_k141_142_78

5. ID6P
   D-Fructose 6-phosphate + ITP → D-Fructose 1,6-bisphosphate + H+ + IDP  (cytosol)
   Genes: W291_S157_k141_115_249 or W291_S157_k141_142_78

6. UTP:D-fructose-6-phosphate 1-phosphotransferase EC:2.7.1.11
   D-Fructose 6-phosphate + UTP → D-Fructose 1,6-bisphosphate + H+ + UDP  (cytosol)
   Genes: W291_S157_k141_115_249 or W291_S157_k141_142_78

7. DGAK
   Alpha D-glucose → D-Fructose  (cytosol)
   Genes: W291_S157_k141_79_197

8. D Fructose 1 phosphate D glyceraldehyde 3 phosphate lyase, EC 4.1.2.13
   D-Fructose 1-phosphate ⇌ Dihydroxyacetone phosphate + D-Glyceraldehyde  (cytosol)
   Genes: W291_S157_k141_142_52 or W291_S157_k141_94_56

9. Mannose 1 phosphate guanylyltransferase, EC 2.7.7.13
   GTP + H+ + D-Mannose 1-phosphate → GDP-D-mannose + Diphosphate  (cytosol)
   Genes: W291_S157_k141_116_8

10. D sorbitol dehydrogenase  D fructose producing, EC 1.1.1.14, 1.1.1.15
   Nicotinamide adenine dinucleotide + D-Sorbitol → D-Fructose + H+ + Nicotinamide adenine dinucleotide - reduced  (cytosol)
   Genes: W291_S157_k141_130_219 or W291_S157_k141_130_22 or W291_S157_k141_94_113

Subsystem: Fructose and mannose metabolism